A KEGG organism pathway
Organism: Streptomyces koelreuteriae (Prokaryotes > Bacteria > Actinomycetota > Streptomyces) (part 8 of 9)
Derived from the reference map by orthology, which does not show that the pathway is active here.

Further reactions:
* 3-Oxoadipate <=> 2-Maleylacetate. 3-Oxoadipate + NAD+ <=> 2-Maleylacetate + NADH + H+ (R02988, EC 1.3.1.32). Catalysed by maleylacetate reductase: KJK29_04955.
* 3-Oxoadipate <=> 2-Maleylacetate. 3-Oxoadipate + NADP+ <=> 2-Maleylacetate + NADPH + H+ (R02989, EC 1.3.1.32). Catalysed by maleylacetate reductase: KJK29_04955.
* L-Formylkynurenine <=> Formylanthranilate. L-Formylkynurenine + H2O <=> Formylanthranilate + L-Alanine (R03936, EC 3.7.1.3). Catalysed by kynureninase: kynU.
* Anthranilate <=> L-Kynurenine. L-Kynurenine + H2O <=> Anthranilate + L-Alanine (R00987, EC 3.7.1.3). Catalysed by kynureninase: kynU.
* 3-Hydroxyanthranilate <=> Cinnavalininate. 2 3-Hydroxyanthranilate + 4 Oxygen <=> Cinnavalininate + 2 Superoxide + 2 Hydrogen peroxide + 2 H+ (R02670, EC 1.11.1.21, 1.11.1.6). Catalysed by catalase: KJK29_03025, KJK29_06200; catalase-peroxidase: katG.
* Nicotinate D-ribonucleotide <=> Nicotinate. Nicotinate D-ribonucleotide + Diphosphate + ADP + Orthophosphate <=> Nicotinate + 5-Phospho-alpha-D-ribose 1-diphosphate + ATP + H2O + H+ (R01724, EC 6.3.4.21). Catalysed by nicotinate phosphoribosyltransferase: KJK29_23460.
* Nicotinate <=> Nicotinamide. Nicotinamide + H2O <=> Nicotinate + Ammonia (R01268, EC 3.5.1.19). Catalysed by nicotinamidase/pyrazinamidase: KJK29_23455.
* Nicotinate D-ribonucleotide <=> Deamino-NAD+. Deamino-NAD+ + H2O <=> AMP + Nicotinate D-ribonucleotide (R03004, EC 3.6.1.22). Catalysed by NAD+ diphosphatase: nudC (KJK29_11675).
* Nicotinate D-ribonucleotide <=> Nicotinate D-ribonucleoside. Nicotinate D-ribonucleotide + H2O <=> Nicotinate D-ribonucleoside + Orthophosphate (R03346, EC 3.1.3.5). Catalysed by 5'-nucleotidase: KJK29_20180, KJK29_34615; 5'-nucleotidase: KJK29_23780.
* Nicotinate D-ribonucleoside <=> Nicotinate. Nicotinate D-ribonucleoside + Orthophosphate <=> Nicotinate + alpha-D-Ribose 1-phosphate + H+ (R02295, EC 2.4.2.1). Catalysed by purine-nucleoside phosphorylase: KJK29_12790.
* NAD+ <=> NADP+. ATP + NAD+ <=> ADP + NADP+ (R00104, EC 2.7.1.23). Catalysed by NAD+ kinase: KJK29_30345.
* NAD+ <=> Nicotinamide. NAD+ + Histone N6-acetyl-L-lysine + H2O <=> Nicotinamide + Histone-L-lysine + O-Acetyl-ADP-ribose + H+ (R10633, EC 2.3.1.286). Catalysed by NAD-dependent protein deacetylase/lipoamidase: KJK29_05610.
* NAD+ <=> Nicotinamide. NAD+ + Protein N6-acetyl-L-lysine + H2O <=> Nicotinamide + Protein lysine + O-Acetyl-ADP-ribose + H+ (R10634, EC 2.3.1.286). Catalysed by NAD-dependent protein deacetylase/lipoamidase: KJK29_05610.
* NAD+ <=> NADP+. NADPH + NAD+ + H+ <=> NADP+ + NADH + H+ (R13176, EC 7.1.1.1). Catalysed by proton-translocating NAD(P)+ transhydrogenase subunit alpha: KJK29_06305; proton-translocating NAD(P)+ transhydrogenase subunit beta: pntB (KJK29_06300).
* dGDP <=> dGTP. dGTP + Pyruvate <=> dGDP + Phosphoenolpyruvate (R01858, EC 2.7.1.40). Catalysed by pyruvate kinase: pyk.
* dGDP <=> dGMP. ATP + dGMP <=> ADP + dGDP (R02090, EC 2.7.4.8). Catalysed by guanylate kinase: gmk.
* dCDP <=> dCMP. ATP + dCMP <=> ADP + dCDP (R01665, EC 2.7.4.25). Catalysed by CMP/dCMP kinase: cmk.
* Links Enzyme N6-(lipoyl)lysine + 4-Methyl-2-oxopentanoate and [Dihydrolipoyllysine-residue (2-methylpropanoyl)transferase] S-(3-methylbutanoyl)dihydrolipoyllysine. 4-Methyl-2-oxopentanoate + Enzyme N6-(lipoyl)lysine <=> [Dihydrolipoyllysine-residue (2-methylpropanoyl)transferase] S-(3-methylbutanoyl)dihydrolipoyllysine + CO2 (R01702, EC 1.2.4.4). Catalysed by 2-oxoisovalerate dehydrogenase E1 component subunit alpha: pdhA; 2-oxoisovalerate dehydrogenase E1 component subunit beta: KJK29_18325, KJK29_18395.
* GDP-mannose <=> GDP-D-mannuronate. GDP-mannose + H2O + 2 NAD+ <=> GDP-D-mannuronate + 2 NADH + 2 H+ (R00880, EC 1.1.1.132). Catalysed by GDP-mannose 6-dehydrogenase: KJK29_33180.
* 1,4-beta-D-Mannan <=> D-Mannose. 1,4-beta-D-Mannan + (n-1) H2O <=> n D-Mannose (R01332, EC 3.2.1.78). Catalysed by mannan endo-1,4-beta-mannosidase: KJK29_35640.
* L-Alanine <=> Pyruvate. L-Alanine + NAD+ + H2O <=> Pyruvate + Ammonia + NADH + H+ (R00396, EC 1.4.1.1). Catalysed by alanine dehydrogenase: ald (KJK29_30390).
* L-Alanine <=> D-Alanine (R00401, EC 5.1.1.1). Catalysed by alanine racemase: alr (KJK29_13935).
* Formate <=> CO2. Formate + NAD+ <=> H+ + CO2 + NADH (R00519, EC 1.17.1.9). Catalysed by formate dehydrogenase subunit gamma: KJK29_30895.
* Formyl-CoA + Oxalate <=> Oxalyl-CoA + Formate. Formyl-CoA + Oxalate <=> Formate + Oxalyl-CoA (R07290, EC 2.8.3.16). Catalysed by formyl-CoA transferase: frc (KJK29_05005).
* L-Citrulline <=> L-Arginine. L-Arginine + H2O <=> L-Citrulline + Ammonia (R00552, EC 3.5.3.6). Catalysed by arginine deiminase: KJK29_07890.
* 4-Guanidinobutanamide <=> 4-Guanidinobutanoate. 4-Guanidinobutanamide + H2O <=> 4-Guanidinobutanoate + Ammonia (R03180, EC 3.5.1.4). Catalysed by amidase: KJK29_00395, KJK29_03065, KJK29_03390, KJK29_14600, KJK29_36185.
* D-Arginine <=> 5-Guanidino-2-oxopentanoate. D-Arginine + H2O + Oxygen <=> 5-Guanidino-2-oxopentanoate + Ammonia + Hydrogen peroxide (R02923, EC 1.4.3.3). Catalysed by D-amino-acid oxidase: KJK29_04305.
* Indole <=> L-Tryptophan. L-Serine + Indole <=> L-Tryptophan + H2O (R00674, EC 4.2.1.20). Catalysed by tryptophan synthase alpha chain: KJK29_28735; tryptophan synthase beta chain: trpB.
* 3-Dehydroshikimate <=> Shikimate. Shikimate + NAD+ <=> 3-Dehydroshikimate + NADH + H+ (R06847, EC 1.1.1.24). Catalysed by quinate/shikimate dehydrogenase (NAD+): KJK29_04830.
* Pyridoxal phosphate <=> Pyridoxamine phosphate. Pyridoxamine phosphate + H2O + Oxygen <=> Pyridoxal phosphate + Ammonia + Hydrogen peroxide (R00277, EC 1.4.3.5). Catalysed by pyridoxamine 5'-phosphate oxidase: pdxH, KJK29_21485.
* D-Gluconic acid <=> D-Glucono-1,5-lactone. D-Glucono-1,5-lactone + H2O <=> D-Gluconic acid (R01519, EC 3.1.1.17). Catalysed by gluconolactonase: KJK29_21550.
* D-Gluconic acid <=> 6-Phospho-D-gluconate. ATP + D-Gluconic acid <=> ADP + 6-Phospho-D-gluconate (R01737, EC 2.7.1.12). Catalysed by gluconokinase: KJK29_30915.
* 2-Dehydro-3-deoxy-D-gluconate <=> (4S)-4,6-Dihydroxy-2,5-dioxohexanoate. 2-Dehydro-3-deoxy-D-gluconate + NAD+ <=> (4S)-4,6-Dihydroxy-2,5-dioxohexanoate + NADH + H+ (R01542, EC 1.1.1.127). Catalysed by 2-dehydro-3-deoxy-D-gluconate 5-dehydrogenase: KJK29_33955.
* O-Phospho-L-serine <=> L-Cysteine. O-Phospho-L-serine + Hydrogen sulfide <=> L-Cysteine + Orthophosphate (R07274, EC 2.5.1.47). Catalysed by cysteine synthase: KJK29_35850.
* O-Phospho-L-serine <=> S-Sulfo-L-cysteine. O-Phospho-L-serine + Thiosulfate <=> S-Sulfo-L-cysteine + Orthophosphate (R12092, EC 2.8.5.1). Catalysed by S-sulfo-L-cysteine synthase (3-phospho-L-serine-dependent): KJK29_08050.
* Tryptamine <=> Indole-3-acetaldehyde. Tryptamine + H2O + Oxygen <=> Indole-3-acetaldehyde + Ammonia + Hydrogen peroxide (R02173, EC 1.4.3.4). Catalysed by monoamine oxidase: KJK29_17670, KJK29_36205.
* Androstenedione <=> Androsta-1,4-diene-3,17-dione. Androstenedione + Acceptor <=> Androsta-1,4-diene-3,17-dione + Reduced acceptor (R09884, EC 1.3.99.4). Catalysed by 3-oxosteroid 1-dehydrogenase: KJK29_15140.
* 3-Hydroxy-9,10-secoandrosta-1,3,5(10)-triene-9,17-dione <=> 3,4-Dihydroxy-9,10-secoandrosta-1,3,5(10)-triene-9,17-dione. 3-Hydroxy-9,10-secoandrosta-1,3,5(10)-triene-9,17-dione + Reduced FMN + Oxygen <=> 3,4-Dihydroxy-9,10-secoandrosta-1,3,5(10)-triene-9,17-dione + FMN + H2O (R09819, EC 1.14.14.12). Catalysed by 3-hydroxy-9,10-secoandrosta-1,3,5(10)-triene-9,17-dione monooxygenase reductase component: KJK29_21440.
* 3-Hydroxy-5,9,17-trioxo-4,5:9,10-disecoandrosta-1(10),2-dien-4-oate <=> 3-[(3aS,4S,7aS)-7a-Methyl-1,5-dioxo-octahydro-1H-inden-4-yl]propanoate. 3-Hydroxy-5,9,17-trioxo-4,5:9,10-disecoandrosta-1(10),2-dien-4-oate + H2O <=> 3-[(3aS,4S,7aS)-7a-Methyl-1,5-dioxo-octahydro-1H-inden-4-yl]propanoate + (2Z,4Z)-2-Hydroxyhexa-2,4-dienoate (R09883, EC 3.7.1.17). Catalysed by 4,5:9,10-diseco-3-hydroxy-5,9,17-trioxoandrosta-1(10),2-diene-4-oate hydrolase: KJK29_37290.
* 3-[(3aS,4S,7aS)-7a-Methyl-1,5-dioxo-octahydro-1H-inden-4-yl]propanoate <=> 3-[(3aS,4S,7aS)-7a-Methyl-1,5-dioxo-octahydro-1H-inden-4-yl]propanoyl-CoA. ATP + 3-[(3aS,4S,7aS)-7a-Methyl-1,5-dioxo-octahydro-1H-inden-4-yl]propanoate + CoA <=> AMP + Diphosphate + 3-[(3aS,4S,7aS)-7a-Methyl-1,5-dioxo-octahydro-1H-inden-4-yl]propanoyl-CoA (R10769, EC 6.2.1.41). Catalysed by HIP---CoA ligase: KJK29_21545.
* Thymine <=> Thymidine. Thymidine + Orthophosphate <=> Thymine + 2-Deoxy-D-ribose 1-phosphate (R01570, EC 2.4.2.4). Catalysed by thymidine phosphorylase: KJK29_12910.
* Thymidine <=> dTMP. ATP + Thymidine <=> ADP + dTMP (R01567, EC 2.7.1.21). Catalysed by thymidine kinase: KJK29_08480.
* dTTP <=> dTMP. dTTP + H2O <=> dTMP + Diphosphate (R11323, EC 3.6.1.-). Catalysed by nucleoside triphosphate pyrophosphatase: maf.
* Thymidine <=> dTMP. dTMP + H2O <=> Thymidine + Orthophosphate (R01569, EC 3.1.3.5). Catalysed by 5'-nucleotidase: KJK29_20180, KJK29_34615; 5'-nucleotidase: KJK29_23780.
* 7,8-Diaminononanoate <=> 8-Amino-7-(carboxyamino)nonanoate. 7,8-Diaminononanoate + CO2 <=> 8-Amino-7-(carboxyamino)nonanoate (R12933, EC 6.3.3.3). Catalysed by dethiobiotin synthetase: bioD.
* 3-Hydroxypimeloyl-CoA <=> 3-Oxopimeloyl-CoA. 3-Hydroxypimeloyl-CoA + NAD+ <=> 3-Oxopimeloyl-CoA + NADH + H+ (R05305, EC 1.1.1.35). Catalysed by 3-hydroxyacyl-CoA dehydrogenase / enoyl-CoA hydratase / 3-hydroxybutyryl-CoA epimerase: KJK29_04350.
* 3-Oxopimeloyl-CoA <=> Glutaryl-CoA. 3-Oxopimeloyl-CoA + CoA <=> Glutaryl-CoA + Acetyl-CoA (R05586, EC 2.3.1.16). Catalysed by acetyl-CoA acyltransferase: KJK29_27045, KJK29_28845, KJK29_07540, KJK29_32795.
* Biotin <=> Biotinyl-5'-AMP. ATP + Biotin <=> Diphosphate + Biotinyl-5'-AMP (R01074, EC 6.3.4.15). Catalysed by BirA family transcriptional regulator, biotin operon repressor / biotin---[acetyl-CoA-carboxylase] ligase: KJK29_12745.
* Biotinyl-5'-AMP <=> Holo-[carboxylase]. Biotinyl-5'-AMP + Apo-[carboxylase] <=> AMP + Holo-[carboxylase] (R05145, EC 6.3.4.15). Catalysed by BirA family transcriptional regulator, biotin operon repressor / biotin---[acetyl-CoA-carboxylase] ligase: KJK29_12745.
* (S)-Allantoin <=> (R)(-)-Allantoin (R03925, EC 5.1.99.3). Catalysed by allantoin racemase: KJK29_29090.
* Urea <=> HCO3-. Urea + 2 H2O <=> HCO3- + 2 Ammonia (R13420, EC 3.5.1.5). Catalysed by urease subunit alpha: KJK29_10000, KJK29_33300; urease subunit beta: KJK29_33295; urease subunit gamma: KJK29_33290; urease subunit gamma/beta: ureA (KJK29_10005).
* HCO3- <=> CO2. HCO3- + H+ <=> CO2 + H2O (R10092, EC 4.2.1.1). Catalysed by carbonic anhydrase: KJK29_00170, KJK29_07320, KJK29_16495, KJK29_26110, KJK29_28450; carbonic anhydrase: KJK29_02305.
* ADP-glucose <=> alpha-Maltose 1-phosphate. ADP-glucose + D-Glucose 1-phosphate <=> ADP + alpha-Maltose 1-phosphate (R11530, EC 2.4.1.342). Catalysed by alpha-maltose-1-phosphate synthase: glgA (KJK29_03435).
* alpha-Maltose 1-phosphate <=> Amylose. alpha-Maltose 1-phosphate + Amylose(n) <=> Orthophosphate + Amylose(n+2) (R09994, EC 2.4.99.16). Catalysed by starch synthase (maltosyl-transferring): KJK29_10515, KJK29_37980.
* Starch <=> Dextrin. Starch <=> Dextrin + Maltose (R02112, EC 3.2.1.1). Catalysed by alpha-amylase: KJK29_27685; maltose alpha-D-glucosyltransferase / alpha-amylase: treS (KJK29_10520), treS (KJK29_37975).
* Maltodextrin <=> Maltose. Maltodextrin + H2O <=> Maltose (R11262, EC 3.2.1.1). Catalysed by alpha-amylase: KJK29_27685; maltose alpha-D-glucosyltransferase / alpha-amylase: treS.
* Maltose <=> D-Glucose. Maltose + H2O <=> 2 D-Glucose (R00028, EC 3.2.1.20). Catalysed by alpha-glucosidase: KJK29_17890, KJK29_18015, KJK29_27680, KJK29_29415, KJK29_32475.
* Maltose <=> alpha,alpha-Trehalose (R01557, EC 5.4.99.16). Catalysed by maltose alpha-D-glucosyltransferase / alpha-amylase: treS.
* Maltose <=> D-Glucose. Amylose + n D-Glucose <=> n Maltose (R05196, EC 2.4.1.25). Catalysed by 4-alpha-glucanotransferase: malQ.
* Maltose <=> alpha-Maltose 1-phosphate. ATP + Maltose <=> ADP + alpha-Maltose 1-phosphate (R09945, EC 2.7.1.175). Catalysed by maltokinase: KJK29_10525, KJK29_37970.
* S-Adenosyl-L-homocysteine <=> S-Inosyl-L-homocysteine. S-Adenosyl-L-homocysteine + H2O <=> S-Inosyl-L-homocysteine + Ammonia (R00193, EC 3.5.4.28). Catalysed by 5-methylthioadenosine/S-adenosylhomocysteine deaminase: KJK29_29110.
* 4a-Hydroxytetrahydrobiopterin <=> Dihydrobiopterin. 4a-Hydroxytetrahydrobiopterin <=> Dihydrobiopterin + H2O (R04734, EC 4.2.1.96). Catalysed by 4a-hydroxytetrahydrobiopterin dehydratase: KJK29_05235.
* O-Acetyl-L-serine <=> S-Sulfo-L-cysteine. O-Acetyl-L-serine + Thiosulfate <=> S-Sulfo-L-cysteine + Acetate (R03132, EC 2.5.1.144). Catalysed by S-sulfo-L-cysteine synthase (O-acetyl-L-serine-dependent): KJK29_07790.
* Naringenin 7-O-beta-D-glucoside <=> Naringin. Naringin + H2O <=> Naringenin 7-O-beta-D-glucoside + beta-L-Rhamnose (R13064, EC 3.2.1.40). Catalysed by alpha-L-rhamnosidase: KJK29_34225.
* Naringenin <=> Naringenin 7-O-beta-D-glucoside. Naringenin 7-O-beta-D-glucoside + H2O <=> Naringenin + beta-D-Glucose (R13081, EC 3.2.1.21). Catalysed by beta-glucosidase: KJK29_07265, KJK29_09235, KJK29_26665, KJK29_32840; beta-glucosidase: KJK29_00265, KJK29_24005, KJK29_25805.
* Tyramine <=> 4-Hydroxyphenylacetaldehyde. Tyramine + H2O + Oxygen <=> 4-Hydroxyphenylacetaldehyde + Ammonia + Hydrogen peroxide (R02382, EC 1.4.3.21, 1.4.3.4). Catalysed by monoamine oxidase: KJK29_17670, KJK29_36205; primary-amine oxidase: KJK29_06980.
* L-2,4-Diaminobutanoate <=> 1,3-Diaminopropane. L-2,4-Diaminobutanoate <=> 1,3-Diaminopropane + CO2 (R07650, EC 4.1.1.86). Catalysed by L-2,4-diaminobutyrate decarboxylase: desA, KJK29_28905.
* 1,3-Diaminopropane <=> 3-Aminopropanal. 1,3-Diaminopropane + Oxygen + H2O <=> 3-Aminopropanal + Ammonia + Hydrogen peroxide (R03139, EC 1.4.3.21). Catalysed by primary-amine oxidase: KJK29_06980.
* Ectoine <=> 5-Hydroxyectoine. Ectoine + 2-Oxoglutarate + Oxygen <=> 5-Hydroxyectoine + Succinate + CO2 (R08050, EC 1.14.11.55). Catalysed by ectoine hydroxylase: thpD (KJK29_29885).
* (S)-4-Hydroxymandelonitrile <=> Dhurrin. Dhurrin + H2O <=> (S)-4-Hydroxymandelonitrile + beta-D-Glucose (R10035, EC 3.2.1.21). Catalysed by beta-glucosidase: KJK29_07265, KJK29_09235, KJK29_26665, KJK29_32840; beta-glucosidase: KJK29_00265, KJK29_24005, KJK29_25805.
* Galactosylceramide <=> GM4. Galactosylceramide + N-Acetylneuraminate <=> GM4 + H2O (R04018, EC 3.2.1.18). Catalysed by sialidase-1: KJK29_05155, KJK29_25845.
* Reduced FMN <=> FMN. Reduced FMN + NADP+ <=> FMN + NADPH + H+ (R05706, EC 1.5.1.38). Catalysed by FMN reductase: ssuE.
* Reduced FMN <=> Prenylated FMNH2. Dimethylallyl phosphate + Reduced FMN <=> Prenylated FMNH2 + Orthophosphate (R11225, EC 2.5.1.129). Catalysed by flavin prenyltransferase: KJK29_15205.
* Formaldehyde <=> Formate. Formaldehyde + NAD+ + H2O <=> Formate + NADH + H+ (R00604, EC 1.2.1.46). Catalysed by glutathione-independent formaldehyde dehydrogenase: KJK29_22160.
* S-(Hydroxymethyl)glutathione <=> S-Formylglutathione. S-(Hydroxymethyl)glutathione + NAD+ <=> S-Formylglutathione + NADH + H+ (R06983, EC 1.1.1.284). Catalysed by S-(hydroxymethyl)glutathione dehydrogenase / alcohol dehydrogenase: KJK29_27200, KJK29_30755.
* (GalNAc)2 (GlcA)1 (S)2 <=> DWA-2. G12336 + H2O <=> DWA-2 + N-Acetylgalactosamine 4-sulfate (R07825, EC 3.2.1.35). Catalysed by hyaluronoglucosaminidase: KJK29_07225, KJK29_24930.
* D-Galacturonate <=> D-Galactaro-1,5-lactone. D-Galacturonate + NAD+ <=> D-Galactaro-1,5-lactone + NADH + H+ (R10841, EC 1.1.1.203). Catalysed by uronate dehydrogenase: KJK29_29685.
* dTDP-3-amino-2,3,6-trideoxy-C-methyl-D-erythro-hexopyranos-4-ulose <=> dTDP-L-4-oxovancosamine (R06628, EC 5.1.3.-). Catalysed by 5-epimerase: KJK29_16105.
* Dopamine <=> 3,4-Dihydroxyphenylacetaldehyde. Dopamine + H2O + Oxygen <=> 3,4-Dihydroxyphenylacetaldehyde + Ammonia + Hydrogen peroxide (R04300, EC 1.4.3.21, 1.4.3.4). Catalysed by monoamine oxidase: KJK29_17670, KJK29_36205; primary-amine oxidase: KJK29_06980.
* 3-Methoxytyramine <=> 3-Methoxy-4-hydroxyphenylacetaldehyde. 3-Methoxytyramine + H2O + Oxygen <=> 3-Methoxy-4-hydroxyphenylacetaldehyde + Hydrogen peroxide + Ammonia (R04890, EC 1.4.3.4). Catalysed by monoamine oxidase: KJK29_17670, KJK29_36205.
* 5-Oxoproline <=> L-Glutamate. ATP + 5-Oxoproline + 2 H2O <=> ADP + Orthophosphate + L-Glutamate (R00251, EC 3.5.2.9). Catalysed by 5-oxoprolinase (ATP-hydrolysing): KJK29_32430; 5-oxoprolinase (ATP-hydrolysing) subunit A: KJK29_01185, KJK29_02495, KJK29_32330.
* Propanoate <=> Propanoyl-CoA. ATP + Propanoate + CoA <=> ADP + Orthophosphate + Propanoyl-CoA (R00920, EC 6.2.1.13). Catalysed by acetate---CoA ligase (ADP-forming): KJK29_21450.
* Propanoate <=> Propanoyl-CoA. ATP + Propanoate + CoA <=> AMP + Diphosphate + Propanoyl-CoA (R00925, EC 6.2.1.1). Catalysed by acetyl-CoA synthetase: KJK29_06235, acs.
* Propanoate <=> Propanoyl phosphate. ATP + Propanoate <=> ADP + Propanoyl phosphate (R01353, EC 2.7.2.1). Catalysed by acetate kinase: KJK29_10660.
* D-Tagatose 6-phosphate <=> D-Tagatose 1,6-bisphosphate. D-Tagatose 6-phosphate + ATP <=> D-Tagatose 1,6-bisphosphate + ADP (R03236, EC 2.7.1.11). Catalysed by ATP-dependent phosphofructokinase / diphosphate-dependent phosphofructokinase: KJK29_10650, KJK29_28310, KJK29_33395.
* myo-Inositol 4-phosphate <=> myo-Inositol. myo-Inositol 4-phosphate + H2O <=> myo-Inositol + Orthophosphate (R01186, EC 3.1.3.25). Catalysed by myo-inositol-1(or 4)-monophosphatase: KJK29_08440, KJK29_36835.
* Glycerone <=> Glycerone phosphate. Phosphoenolpyruvate + Glycerone <=> Pyruvate + Glycerone phosphate (R01012, EC 2.7.1.121). Catalysed by phosphoenolpyruvate---glycerone phosphotransferase subunit DhaK: dhaK (KJK29_36800); phosphoenolpyruvate---glycerone phosphotransferase subunit DhaL: dhaL (KJK29_36795); phosphoenolpyruvate---glycerone phosphotransferase subunit DhaM: KJK29_36790.
* Agmatine <=> N-Carbamoylputrescine. Agmatine + H2O <=> N-Carbamoylputrescine + Ammonia (R01416, EC 3.5.3.12). Catalysed by agmatine deiminase: KJK29_09995.
* 4-Aminobutyraldehyde <=> 4-Aminobutanoate. 4-Aminobutyraldehyde + NADP+ + H2O <=> 4-Aminobutanoate + NADPH + H+ (R01986, EC 1.2.1.3). Catalysed by aldehyde dehydrogenase (NAD+): KJK29_12810, KJK29_16235, KJK29_27105, KJK29_30750, KJK29_36535.
* 4-Aminobutyraldehyde <=> 4-Aminobutanoate. 4-Aminobutyraldehyde + NAD+ + H2O <=> 4-Aminobutanoate + NADH + H+ (R02549, EC 1.2.1.3). Catalysed by aldehyde dehydrogenase (NAD+): KJK29_12810, KJK29_16235, KJK29_27105, KJK29_30750, KJK29_36535.
* N-Methylputrescine <=> 1-Methylpyrrolinium. N-Methylputrescine + Oxygen + H+ <=> 1-Methylpyrrolinium + Hydrogen peroxide + Ammonia (R04027, EC 1.4.3.21). Catalysed by primary-amine oxidase: KJK29_06980.
* Putrescine <=> N-Acetylputrescine. Acetyl-CoA + Putrescine <=> CoA + N-Acetylputrescine (R01154, EC 2.3.1.57). Catalysed by diamine N-acetyltransferase: KJK29_20765.
* L-Noradrenaline <=> 3,4-Dihydroxymandelaldehyde. L-Noradrenaline + H2O + Oxygen <=> 3,4-Dihydroxymandelaldehyde + Ammonia + Hydrogen peroxide (R02532, EC 1.4.3.4). Catalysed by monoamine oxidase: KJK29_17670, KJK29_36205.
* 3,4-Dihydroxymandelaldehyde <=> L-Adrenaline. L-Adrenaline + H2O + Oxygen <=> 3,4-Dihydroxymandelaldehyde + Methylamine + Hydrogen peroxide (R02919, EC 1.4.3.4). Catalysed by monoamine oxidase: KJK29_17670, KJK29_36205.
* L-Metanephrine <=> 3-Methoxy-4-hydroxyphenylglycolaldehyde. L-Metanephrine + H2O + Oxygen <=> 3-Methoxy-4-hydroxyphenylglycolaldehyde + Hydrogen peroxide + Methylamine (R04894, EC 1.4.3.4). Catalysed by monoamine oxidase: KJK29_17670, KJK29_36205.
* 3,4-Dihydroxymandelaldehyde <=> 3,4-Dihydroxyphenylethyleneglycol. 3,4-Dihydroxyphenylethyleneglycol + NAD+ <=> 3,4-Dihydroxymandelaldehyde + NADH + H+ (R04880, EC 1.1.1.1). Catalysed by S-(hydroxymethyl)glutathione dehydrogenase / alcohol dehydrogenase: KJK29_27200, KJK29_30755.
* L-Normetanephrine <=> 3-Methoxy-4-hydroxyphenylglycolaldehyde. L-Normetanephrine + H2O + Oxygen <=> 3-Methoxy-4-hydroxyphenylglycolaldehyde + Ammonia + Hydrogen peroxide (R04893, EC 1.4.3.4). Catalysed by monoamine oxidase: KJK29_17670, KJK29_36205.
* Creatinine <=> N-Methylhydantoin. Creatinine + H2O <=> N-Methylhydantoin + Ammonia (R02922, EC 3.5.4.21). Catalysed by cytosine/creatinine deaminase: KJK29_14435.
* L-Glutamate 5-semialdehyde <=> L-Glutamate. L-Glutamate 5-semialdehyde + NAD+ + H2O <=> L-Glutamate + NADH + H+ (R00245, EC 1.2.1.88). Catalysed by 1-pyrroline-5-carboxylate dehydrogenase: pruA.
* Parapyruvate <=> Pyruvate. Parapyruvate <=> 2 Pyruvate (R00008, EC 4.1.3.17). Catalysed by 4-hydroxy-4-methyl-2-oxoglutarate aldolase: KJK29_00640, KJK29_02465, KJK29_03805, KJK29_20385.
* D-Galactose <=> D-Tagatose (R13545, EC 5.3.1.4). Catalysed by L-arabinose isomerase: KJK29_35530.
* Arabinan <=> L-Arabinose. Arabinan + H2O <=> Arabinan + L-Arabinose (R01762, EC 3.2.1.55). Catalysed by alpha-L-arabinofuranosidase: KJK29_26525.
* Lactose <=> alpha-D-Glucose + D-Galactose. Lactose + H2O <=> alpha-D-Glucose + D-Galactose (R01678, EC 3.2.1.23). Catalysed by beta-galactosidase: KJK29_01820, KJK29_04705, KJK29_05630, KJK29_06510.
* Raffinose <=> Sucrose. Raffinose + H2O <=> D-Galactose + Sucrose (R01103, EC 3.2.1.22). Catalysed by alpha-galactosidase: KJK29_04140, KJK29_34115, KJK29_35630.
* Raffinose <=> Melibiose. Raffinose + H2O <=> Melibiose + D-Fructose (R02410, EC 3.2.1.26). Catalysed by beta-fructofuranosidase: KJK29_38095.
* Melibiose <=> D-Glucose. Melibiose + H2O <=> D-Galactose + D-Glucose (R01101, EC 3.2.1.22). Catalysed by alpha-galactosidase: KJK29_04140, KJK29_34115, KJK29_35630.
* Stachyose <=> D-Gal alpha 1->6D-Gal alpha 1->6D-Glucose. Stachyose + H2O <=> D-Gal alpha 1->6D-Gal alpha 1->6D-Glucose + D-Fructose (R03635, EC 3.2.1.26). Catalysed by beta-fructofuranosidase: KJK29_38095.
* D-Gal alpha 1->6D-Gal alpha 1->6D-Glucose <=> D-Galactose. D-Gal alpha 1->6D-Gal alpha 1->6D-Glucose + H2O <=> D-Galactose + Melibiose (R05549, EC 3.2.1.22). Catalysed by alpha-galactosidase: KJK29_04140, KJK29_34115, KJK29_35630.
* Raffinose <=> Stachyose. Stachyose + H2O <=> Raffinose + D-Galactose (R03634, EC 3.2.1.22). Catalysed by alpha-galactosidase: KJK29_04140, KJK29_34115, KJK29_35630.
* sn-Glycerol 3-phosphate <=> Glycerol. sn-Glycerol 3-phosphate + H2O <=> Glycerol + Orthophosphate (R00841, EC 3.1.3.21). Catalysed by glycerol-1-phosphatase: KJK29_30310.
* sn-Glycerol 3-phosphate <=> Glycerone phosphate. sn-Glycerol 3-phosphate + NAD+ <=> Glycerone phosphate + NADH + H+ (R00842, EC 1.1.1.94). Catalysed by glycerol-3-phosphate dehydrogenase (NAD(P)+): KJK29_09785.
* sn-Glycerol 3-phosphate <=> Glycerone phosphate. sn-Glycerol 3-phosphate + NADP+ <=> Glycerone phosphate + NADPH + H+ (R00844, EC 1.1.1.94). Catalysed by glycerol-3-phosphate dehydrogenase (NAD(P)+): KJK29_09785.
* sn-Glycerol 3-phosphate <=> Glycerol. ATP + Glycerol <=> ADP + sn-Glycerol 3-phosphate (R00847, EC 2.7.1.30). Catalysed by glycerol kinase: glpK (KJK29_31030), glpK (KJK29_32440).
* sn-Glycerol 3-phosphate <=> Glycerone phosphate. sn-Glycerol 3-phosphate + FAD <=> Glycerone phosphate + FADH2 (R00848, EC 1.1.5.3). Catalysed by glycerol-3-phosphate dehydrogenase: KJK29_13760, KJK29_31025.
* 1,2-Diacyl-sn-glycerol <=> Phosphatidate. ATP + 1,2-Diacyl-sn-glycerol <=> ADP + Phosphatidate (R02240, EC 2.7.1.107). Catalysed by diacylglycerol kinase (ATP): KJK29_31175.
* N-Acetyl-D-glucosamine 6-phosphate <=> D-Glucosamine 6-phosphate. N-Acetyl-D-glucosamine 6-phosphate + H2O <=> D-Glucosamine 6-phosphate + Acetate (R02059, EC 3.5.1.25). Catalysed by N-acetylglucosamine-6-phosphate deacetylase: nagA (KJK29_20795).
* N-Acetyl-D-glucosamine 6-phosphate <=> N-Acetylmuramic acid 6-phosphate. (R)-Lactate + N-Acetyl-D-glucosamine 6-phosphate <=> N-Acetylmuramic acid 6-phosphate + H2O (R08555, EC 4.2.1.126). Catalysed by N-acetylmuramic acid 6-phosphate etherase: murQ (KJK29_20890).
* cis-4-Hydroxy-D-proline <=> 1-Pyrroline-4-hydroxy-2-carboxylate. cis-4-Hydroxy-D-proline + Oxygen <=> 1-Pyrroline-4-hydroxy-2-carboxylate + Hydrogen peroxide (R04221, EC 1.4.3.3). Catalysed by D-amino-acid oxidase: KJK29_04305.
* 1-Aminocyclopropane-1-carboxylate <=> 2-Oxobutanoate. 1-Aminocyclopropane-1-carboxylate + H2O <=> 2-Oxobutanoate + Ammonia (R00997, EC 3.5.99.7). Catalysed by 1-aminocyclopropane-1-carboxylate deaminase: KJK29_29605.
* Phytic acid <=> D-myo-Inositol 1,2,4,5,6-pentakisphosphate. Phytic acid + H2O <=> D-myo-Inositol 1,2,4,5,6-pentakisphosphate + Orthophosphate (R03371, EC 3.1.3.8). Catalysed by 3-phytase: KJK29_34110.
* Lactosylceramide <=> Globotriaosylceramide. H2O + Globotriaosylceramide <=> D-Galactose + Lactosylceramide (R05961, EC 3.2.1.22). Catalysed by alpha-galactosidase: KJK29_04140, KJK29_34115, KJK29_35630.
* Globotriaosylceramide <=> Globoside. H2O + Globoside <=> N-Acetyl-D-galactosamine + Globotriaosylceramide (R05963, EC 3.2.1.52). Catalysed by hexosaminidase: KJK29_03385, KJK29_13195, KJK29_23300, KJK29_24085.
* GM3 <=> GM2. GM2 + H2O <=> GM3 + N-Acetyl-D-galactosamine (R06004, EC 3.2.1.52). Catalysed by hexosaminidase: KJK29_03385, KJK29_13195, KJK29_23300, KJK29_24085.
* Pectate <=> 4-(4-Deoxy-alpha-D-gluc-4-enuronosyl)-D-galacturonate. Pectate <=> 4-(4-Deoxy-alpha-D-gluc-4-enuronosyl)-D-galacturonate + Pectate (R02361, EC 4.2.2.2). Catalysed by pectate lyase: KJK29_29740, KJK29_29775, KJK29_29785, KJK29_35115; pectate lyase: KJK29_29805, KJK29_35110.
* CDP-diacylglycerol <=> Phosphatidylglycerophosphate. CDP-diacylglycerol + sn-Glycerol 3-phosphate <=> CMP + Phosphatidylglycerophosphate (R01801, EC 2.7.8.5). Catalysed by CDP-diacylglycerol---glycerol-3-phosphate 3-phosphatidyltransferase: pgsA (KJK29_08940).
* CDP-diacylglycerol + Phosphatidylglycerol <=> Cardiolipin. Phosphatidylglycerol + CDP-diacylglycerol <=> Cardiolipin + CMP (R02030, EC 2.7.8.41). Catalysed by cardiolipin synthase (CMP-forming): KJK29_32515.
* Cardiolipin <=> Phosphatidylglycerol. 2 Phosphatidylglycerol <=> Cardiolipin + Glycerol (R07390, EC 2.7.8.-). Catalysed by cardiolipin synthase A/B: KJK29_03030.
* D-Glucose 6-phosphate <=> D-Glucose. ATP + D-Glucose <=> ADP + D-Glucose 6-phosphate (R00299, EC 2.7.1.2). Catalysed by glucokinase: KJK29_05915, KJK29_20800, KJK29_28275, KJK29_35290.
* D-Glucose 6-phosphate <=> D-Fructose 6-phosphate (R00771, EC 5.3.1.9). Catalysed by glucose-6-phosphate isomerase: pgi.
* D-Glucose 6-phosphate <=> 1D-myo-Inositol 3-phosphate (R07324, EC 5.5.1.4). Catalysed by myo-inositol-1-phosphate synthase: KJK29_05055, KJK29_18815.
* D-Ornithine <=> 5-Amino-2-oxopentanoic acid. D-Ornithine + H2O + Oxygen <=> 5-Amino-2-oxopentanoic acid + Ammonia + Hydrogen peroxide (R02457, EC 1.4.3.3). Catalysed by D-amino-acid oxidase: KJK29_04305.
* D-Ornithine <=> D-Arginine. D-Arginine + H2O <=> D-Ornithine + Urea (R02458, EC 3.5.3.10). Catalysed by guanidinobutyrase / D-arginase: speB (KJK29_24190).
* Lactosylceramide <=> Glucosylceramide. Lactosylceramide + H2O <=> Glucosylceramide + D-Galactose (R03355, EC 3.2.1.23). Catalysed by beta-galactosidase: KJK29_01820, KJK29_04705, KJK29_05630, KJK29_06510.
* Lactosylceramide sulfate <=> Gangliotriaosylceramide-II3 sulfate. Gangliotriaosylceramide-II3 sulfate + H2O <=> Lactosylceramide sulfate + N-Acetyl-D-galactosamine (R12963, EC 3.2.1.52). Catalysed by hexosaminidase: KJK29_03385, KJK29_13195, KJK29_23300, KJK29_24085.
* Glutathione <=> Cys-Gly. Glutathione + H2O <=> Cys-Gly + L-Glutamate (R00494, EC 3.4.19.13). Catalysed by gamma-glutamyltranspeptidase / glutathione hydrolase: KJK29_05705, ggt (KJK29_05770).
* Cys-Gly <=> Glycine + L-Cysteine. Cys-Gly + H2O <=> L-Cysteine + Glycine (R00899, EC 3.4.11.1, 3.4.11.2). Catalysed by leucyl aminopeptidase: KJK29_27950; aminopeptidase N: pepN (KJK29_24960), pepN (KJK29_25065), pepN (KJK29_28900).
* Glutathione <=> (5-L-Glutamyl)-L-amino acid. Glutathione + L-Amino acid <=> Cys-Gly + (5-L-Glutamyl)-L-amino acid (R01262, EC 2.3.2.2). Catalysed by gamma-glutamyltranspeptidase / glutathione hydrolase: KJK29_05705, ggt.
* R-S-Glutathione <=> R-S-Cysteinylglycine. R-S-Glutathione + H2O <=> R-S-Cysteinylglycine + L-Glutamate (R03916, EC 2.3.2.2). Catalysed by gamma-glutamyltranspeptidase / glutathione hydrolase: KJK29_05705, ggt.
* R-S-Cysteinylglycine <=> S-Substituted L-cysteine. R-S-Cysteinylglycine + H2O <=> S-Substituted L-cysteine + Glycine (R04951, EC 3.4.11.1, 3.4.11.2). Catalysed by leucyl aminopeptidase: KJK29_27950; aminopeptidase N: pepN.
* Glutathione disulfide <=> Glutathione. Hydrogen peroxide + 2 Glutathione <=> Glutathione disulfide + 2 H2O (R00274, EC 1.11.1.9). Catalysed by glutathione peroxidase: KJK29_16030, KJK29_21740.
* L-Fuculose 1-phosphate <=> Glycerone phosphate. L-Fuculose 1-phosphate <=> Glycerone phosphate + (S)-Lactaldehyde (R02262, EC 4.1.2.17). Catalysed by L-fuculose-phosphate aldolase: KJK29_29980.
* L-Fucose <=> L-Fucono-1,5-lactone. L-Fucose + NAD+ <=> L-Fucono-1,5-lactone + NADH + H+ (R08926, EC 1.1.1.122). Catalysed by D-threo-aldose 1-dehydrogenase: KJK29_03300.
* L-Fucono-1,5-lactone <=> L-Fuconate. L-Fucono-1,5-lactone + H2O <=> L-Fuconate (R10689, EC 3.1.1.120). Catalysed by L-fucono-1,5-lactonase: KJK29_03290.
* Nitroalkane <=> Nitrite. Ethylnitronate + Oxygen + Reduced FMN <=> Acetaldehyde + Nitrite + FMN + H2O (R00025, EC 1.13.12.16). Catalysed by nitronate monooxygenase: KJK29_25670.
* (R)-Malate <=> Pyruvate. (R)-Malate + NAD+ <=> Pyruvate + CO2 + NADH + H+ (R00215, EC 1.1.1.83). Catalysed by tartrate dehydrogenase/decarboxylase / D-malate dehydrogenase: KJK29_08085.
* 4-Carboxy-4-hydroxy-2-oxoadipate <=> Oxaloacetate. 4-Carboxy-4-hydroxy-2-oxoadipate <=> Oxaloacetate + Pyruvate (R00350, EC 4.1.3.17). Catalysed by 4-hydroxy-4-methyl-2-oxoglutarate aldolase: KJK29_00640, KJK29_02465, KJK29_03805, KJK29_20385.
* 4-Hydroxy-2-oxoglutarate <=> Glyoxylate. 4-Hydroxy-2-oxoglutarate <=> Pyruvate + Glyoxylate (R00470, EC 4.1.3.42). Catalysed by 2-dehydro-3-deoxyphosphogluconate aldolase / (4S)-4-hydroxy-2-oxoglutarate aldolase: eda, KJK29_27235, KJK29_33800, KJK29_33875.
* L-Asparagine <=> L-Aspartate. L-Asparagine + H2O <=> L-Aspartate + Ammonia (R00485, EC 3.5.1.1). Catalysed by L-asparaginase: KJK29_05835.
* L-Asparagine <=> L-Aspartate. ATP + L-Aspartate + L-Glutamine + H2O <=> AMP + Diphosphate + L-Asparagine + L-Glutamate (R00578, EC 6.3.5.4). Catalysed by asparagine synthase (glutamine-hydrolysing): asnB (KJK29_05860), KJK29_31775, asnB (KJK29_33160), KJK29_37080.
* ITP <=> IMP. ITP + H2O <=> IMP + Diphosphate (R00720, EC 3.6.1.66). Catalysed by XTP/dITP diphosphohydrolase: rdgB.
* ITP <=> IDP. ATP + IDP <=> ADP + ITP (R00722, EC 2.7.4.6). Catalysed by nucleoside-diphosphate kinase: ndk.
* Ethanol <=> Acetaldehyde. Ethanol + NADP+ <=> Acetaldehyde + NADPH + H+ (R00746, EC 1.1.1.2). Catalysed by alcohol dehydrogenase (NADP+): KJK29_12680.
* Ethanol <=> Acetaldehyde. Ethanol + NAD+ <=> Acetaldehyde + NADH + H+ (R00754, EC 1.1.1.1). Catalysed by S-(hydroxymethyl)glutathione dehydrogenase / alcohol dehydrogenase: KJK29_27200, KJK29_30755.
* Dolichyl phosphate D-mannose <=> GDP-mannose + Dolichyl phosphate. GDP-mannose + Dolichyl phosphate <=> GDP + Dolichyl phosphate D-mannose (R01009, EC 2.4.1.83). Catalysed by dolichol-phosphate mannosyltransferase: KJK29_32250.
* D-Ribose <=> D-Ribose 5-phosphate. ATP + D-Ribose <=> ADP + D-Ribose 5-phosphate (R01051, EC 2.7.1.15). Catalysed by ribokinase: KJK29_24335.
* Butanal <=> Butanoyl-CoA. Butanal + CoA + NAD+ <=> Butanoyl-CoA + NADH + H+ (R01172, EC 1.2.1.10). Catalysed by acetaldehyde dehydrogenase: KJK29_37260.
* O-Acetyl-L-homoserine <=> L-Homocysteine. O-Acetyl-L-homoserine + Hydrogen sulfide <=> L-Homocysteine + Acetate (R01287, EC 2.5.1.49). Catalysed by O-acetylhomoserine (thiol)-lyase: KJK29_00515.
* 5-Methylcytosine <=> Thymine. 5-Methylcytosine + H2O <=> Thymine + Ammonia (R01411, EC 3.5.4.1). Catalysed by cytosine/creatinine deaminase: KJK29_14435.

Name of this pathway: Metabolic pathways - Streptomyces koelreuteriae
KEGG pathway skg01100
